Pentose phosphate pathway in an organism or community that the file does not name
Subsystem of GCF_001422545 (apachecolab/GEM-Generation-Pipeline), a genome-scale metabolic model of an organism or community that the file does not name. It holds 11 reactions and 14 genes.
The model file names no subsystems; reactions are grouped by the subsystem or pathway that their identifiers have in BiGG, VMH, KEGG or MetaCyc, so a group may be only a fragment of its pathway.

reaction | equation | compartment | EC | gene rule | PMID
EDA: 2-dehydro-3-deoxy-phosphogluconate aldolase | 2-Dehydro-3-deoxy-D-gluconate 6-phosphate → Glyceraldehyde 3-phosphate + Pyruvate | cytosol | 4.1.2.14, 4.1.2.55 | WP_200926300.1 | -
TALA: Transaldolase | Glyceraldehyde 3-phosphate + Sedoheptulose 7-phosphate ⇌ D-Erythrose 4-phosphate + D-Fructose 6-phosphate | cytosol | 2.2.1.2 | WP_056848812.1 | -
FBA3: Sedoheptulose 1,7-bisphosphate D-glyceraldehyde-3-phosphate-lyase | Sedoheptulose 1,7-bisphosphate ⇌ Dihydroxyacetone phosphate + D-Erythrose 4-phosphate | cytosol | 4.1.2.13 | WP_056851286.1 | -
TKT2: Transketolase | D-Erythrose 4-phosphate + D-Xylulose 5-phosphate ⇌ D-Fructose 6-phosphate + Glyceraldehyde 3-phosphate | cytosol | 2.2.1.1 | WP_056851842.1 or WP_056851843.1 or (WP_056851842.1 and WP_056851843.1) | -
TKT1: Transketolase | Alpha-D-Ribose 5-phosphate + D-Xylulose 5-phosphate ⇌ Glyceraldehyde 3-phosphate + Sedoheptulose 7-phosphate | cytosol | 2.2.1.1 | WP_056851842.1 or WP_056851843.1 or (WP_056851842.1 and WP_056851843.1) | -
PFK_3: Phosphofructokinase (s7p) | ATP + Sedoheptulose 7-phosphate → ADP + H+ + Sedoheptulose 1,7-bisphosphate | cytosol | 2.7.1.11 | WP_056851725.1 | -
G6PDH2r: Glucose 6-phosphate dehydrogenase | D-Glucose 6-phosphate + NADP+ ⇌ 6-phospho-D-glucono-1,5-lactone + H+ + NADPH | cytosol | 1.1.1.363, 1.1.1.49 | WP_056849044.1 | -
PGL: 6-phosphogluconolactonase | 6-phospho-D-glucono-1,5-lactone + H2O → 6-Phospho-D-gluconate + H+ | cytosol | 3.1.1.31 | WP_056848493.1 or WP_056849045.1 or WP_056850729.1 | -
GND: Phosphogluconate dehydrogenase | 6-Phospho-D-gluconate + NADP+ → CO2 + NADPH + D-Ribulose 5-phosphate | cytosol | 1.1.1.351, 1.1.1.44 | WP_056849043.1 | -
RPE: Ribulose 5-phosphate 3-epimerase | D-Ribulose 5-phosphate ⇌ D-Xylulose 5-phosphate | cytosol | 5.1.3.1 | WP_056849082.1 | -
RPI: Ribose-5-phosphate isomerase | Alpha-D-Ribose 5-phosphate ⇌ D-Ribulose 5-phosphate | cytosol | 5.3.1.6 | WP_056848627.1 or WP_056851056.1 | -